S_flexneri (behzadk/ParaGEM): Histidine metabolism
Organism: an organism or community that the file does not name
11 reactions and 10 genes.
The model file names no subsystems; reactions are grouped by the subsystem or pathway that their identifiers have in BiGG, VMH, KEGG or MetaCyc, so a group may be only a fragment of its pathway.

reaction | equation | compartment | EC | gene rule | PMID
Allantoate amidinohydrolase  reversible | Allantoate + H2O <-> (-)-Ureidoglycolate + Urea | cytosol | 3.5.3.4 | AAP15981_1 | -
Phosphoribosylpyrophosphate synthetase | ATP + Alpha-D-Ribose 5-phosphate <-> AMP + H+ + 5-Phospho-alpha-D-ribose 1-diphosphate | cytosol | 2.7.6.1 | AAP16709_1 | -
ATP phosphoribosyltransferase | ATP + 5-Phospho-alpha-D-ribose 1-diphosphate -> Diphosphate + 1-(5-Phosphoribosyl)-ATP | cytosol | 2.4.2.17 | AAP17449_1 | -
Phosphoribosyl-ATP pyrophosphatase | H2O + 1-(5-Phosphoribosyl)-ATP -> H+ + Diphosphate + 1-(5-Phosphoribosyl)-AMP | cytosol | 3.6.1.31 | AAP17456_1 | -
Phosphoribosyl-AMP cyclohydrolase | H2O + 1-(5-Phosphoribosyl)-AMP -> 1-(5-Phosphoribosyl)-5-[(5-phosphoribosylamino)methylideneamino]imidazole-4-carboxamide | cytosol | 3.5.4.19 | AAP17456_1 | - Closed in the default model.
1-(5-phosphoribosyl)-5-[(5-phosphoribosylamino)methylideneamino)imidazole-4-carboxamide isomerase | 1-(5-Phosphoribosyl)-5-[(5-phosphoribosylamino)methylideneamino]imidazole-4-carboxamide <-> 5-[(5-phospho-1-deoxyribulos-1-ylamino)methylideneamino]-1-(5-phosphoribosyl)imidazole-4-carboxamide | cytosol | 5.3.1.16 | AAP17454_1 | -
Imidazole-glycerol-3-phosphate synthase | L-Glutamine + 5-[(5-phospho-1-deoxyribulos-1-ylamino)methylideneamino]-1-(5-phosphoribosyl)imidazole-4-carboxamide -> 5-Amino-1-(5-Phospho-D-ribosyl)imidazole-4-carboxamide + D-erythro-1-(Imidazol-4-yl)glycerol 3-phosphate + L-Glutamate + H+ | cytosol | 4.1.3.- | AAP17453_1 and AAP17455_1 | -
Imidazoleglycerol-phosphate dehydratase | D-erythro-1-(Imidazol-4-yl)glycerol 3-phosphate -> H2O + 3-(Imidazol-4-yl)-2-oxopropyl phosphate | cytosol | 4.2.1.19 | AAP17452_1 | -
Histidinol-phosphate transaminase | L-Glutamate + 3-(Imidazol-4-yl)-2-oxopropyl phosphate -> 2-Oxoglutarate + L-Histidinol phosphate | cytosol | 2.6.1.9 | AAP17451_1 | -
Histidinol-phosphatase | H2O + L-Histidinol phosphate -> L-Histidinol + Phosphate | cytosol | 3.1.3.15 | AAP17452_1 | -
Histidinol dehydrogenase | H2O + L-Histidinol + 2 NAD+ -> 3 H+ + L-Histidine + 2 NADH | cytosol | 1.1.1.23 | AAP17450_1 | -